One subsystem of AGORA2 Enterococcus faecalis M7, a genome-scale metabolic model of Enterococcus faecalis M7, version 2.01: 33 reactions and 64 genes.

reaction | equation | compartment | EC | gene rule | PMID
6-phospho-beta-glucosidase | H2O + Salicin 6-phosphate => 2-(Hydroxymethyl)phenol + D-Glucose 6-phosphate | cytosol | 3.2.1.86 | EFM7_RS12795 or EFM7_RS09405 or WP_002361133.1 or EFM7_RS07705 or EFM7_RS04445 or EFM7_RS09410 or WP_002413272.1 or EFM7_RS09315 or WP_002355183.1 or EFM7_RS11820 or WP_002358345.1 or WP_002413826.1 or WP_002357536.1 | -
alpha-D-Glucose 6-phosphate ketol-isomerase | D-Glucose 6-phosphate <=> beta-D-glucose 6-phosphate | cytosol | 5.3.1.9 | EFM7_RS07680 or WP_002357685.1 | -
beta-D-Glucose 6-phosphate ketol-isomerase | beta-D-glucose 6-phosphate <=> D-Fructose 6-phosphate | cytosol | 5.3.1.9 | WP_002357685.1 or EFM7_RS07680 | -
Phosphofructokinase | ATP + D-Fructose 6-phosphate => ADP + D-Fructose 1,6-bisphosphate + H+ | cytosol | 2.7.1.11 | 1111677.3.1278_22.peg | -
Fructose-Bisphosphate Aldolase | D-Fructose 1,6-bisphosphate <=> Dihydroxyacetone phosphate + Glyceraldehyde 3-phosphate | cytosol | 4.1.2.13 | 1111677.3.1743_5.peg | -
Triose-Phosphate Isomerase | Dihydroxyacetone phosphate <=> Glyceraldehyde 3-phosphate | cytosol | 5.3.1.1 | 1111677.3.519_45.peg | -
Glyceraldehyde-3-Phosphate Dehydrogenase | Glyceraldehyde 3-phosphate + NAD+ + phosphate <=> 3-Phospho-D-glyceroyl phosphate + H+ + NADH | cytosol | 1.2.1.12, 1.2.1.59 | 1111677.3.630_11.peg | -
Diphosphoglyceromutase | 3-Phospho-D-glyceroyl phosphate <=> 2,3-bisphosphonato-D-glycerate(5-) + H+ | cytosol | 5.4.2.4 | EFM7_RS11550 | -
Phosphoglycerate Kinase | 3-Phospho-D-glycerate + ATP <=> 3-Phospho-D-glyceroyl phosphate + ADP | cytosol | 2.7.2.3 | 1111677.3.520_30.peg | -
Fructose-Bisphosphatase | D-Fructose 1,6-bisphosphate + H2O => D-Fructose 6-phosphate + phosphate | cytosol | 3.1.3.11 | 1111677.3.818_9.peg | -
Glucose-6-Phosphate Isomerase | D-Glucose 6-phosphate <=> D-Fructose 6-phosphate | cytosol | 5.3.1.9 | 1111677.3.834_27.peg | -
phosphoglucomutase | beta D-Glucose 1-phosphate <=> beta-D-glucose 6-phosphate | cytosol | 5.4.2.2 | (WP_002354875.1 or EFM7_RS06950 or WP_002355844.1 or EFM7_RS06760) or (EFM7_RS06760 or WP_002355844.1 or EFM7_RS06950 or WP_002354875.1) | -
Phosphoglucomutase | D-Glucose 1-phosphate <=> D-Glucose 6-phosphate | cytosol | 5.4.2.2, 5.4.2.5, 5.4.2.8 | (WP_002364440.1 or WP_002413713.1) or (EFM7_RS06950 or WP_002354875.1 or EFM7_RS06760 or WP_002355844.1) | -
Salicin 6 phosphate glucohydrolase | H2O + Salicin 6-phosphate => 2-(Hydroxymethyl)phenol + beta-D-glucose 6-phosphate | cytosol | 3.2.1.86 | (EFM7_RS09405 or WP_002361133.1 or EFM7_RS07705 or EFM7_RS12795 or WP_002413272.1 or EFM7_RS09315 or WP_002355183.1 or EFM7_RS04445 or EFM7_RS09410 or WP_002358345.1 or EFM7_RS11820 or WP_002357536.1 or WP_002413826.1) or (WP_002413826.1 or WP_002357536.1 or EFM7_RS11820 or WP_002358345.1 or EFM7_RS04445 or EFM7_RS09410 or WP_002413272.1 or WP_002355183.1 or EFM7_RS09315 or EFM7_RS12795 or EFM7_RS09405 or WP_002361133.1 or EFM7_RS07705) | -
Arbutin 6-phosphate glucohydrolase | Arbutin 6-phosphate + H2O => D-Glucose 6-phosphate + Hydroquinone | cytosol | 3.2.1.86 | WP_002413826.1 or WP_002357536.1 or EFM7_RS11820 or WP_002358345.1 or EFM7_RS04445 or EFM7_RS09410 or WP_002413272.1 or EFM7_RS09315 or WP_002355183.1 or EFM7_RS12795 or EFM7_RS09405 or WP_002361133.1 or EFM7_RS07705 | -
Arbutin 6-phosphate glucohydrolase | Arbutin 6-phosphate + H2O => beta-D-glucose 6-phosphate + Hydroquinone | cytosol | 3.2.1.86 | (EFM7_RS11820 or WP_002358345.1 or WP_002413826.1 or WP_002357536.1 or EFM7_RS12795 or EFM7_RS07705 or WP_002361133.1 or EFM7_RS09405 or EFM7_RS09410 or EFM7_RS04445 or WP_002355183.1 or EFM7_RS09315 or WP_002413272.1) or (EFM7_RS11820 or WP_002358345.1 or WP_002413826.1 or WP_002357536.1 or EFM7_RS12795 or EFM7_RS09405 or WP_002361133.1 or EFM7_RS07705 or EFM7_RS04445 or EFM7_RS09410 or WP_002413272.1 or EFM7_RS09315 or WP_002355183.1) | -
Acetyl Coenzyme A Synthetase | Acetate + ATP + CoA => Acetyl-CoA + AMP + Diphosphate | cytosol | 6.2.1.1 | - | -
pyruvate dehydrogenase (dihydrolipoamide) reversible | S-Acetyldihydrolipoamide + CoA <=> Acetyl-CoA + dihydrolipoamide | cytosol | 2.3.1.12 | EFM7_RS15450 | -
pyruvate dehydrogenase (dihydrolipoamide dehydrogenase) | dihydrolipoamide + NAD+ => H+ + lipoamide + NADH | cytosol | 1.8.1.4 | EFM7_RS12540 or EFM7_RS15455 | -
alpha-D-Hexose 1-phosphate 1,6-phosphomutase | alpha-D-Hexose 1-phosphate <=> alpha-D-Hexose 6-phosphate | cytosol | - | EFM7_RS06760 or WP_002355844.1 or EFM7_RS06950 or WP_002354875.1 | -
alcohol dehydrogenase (ethanol) | Ethanol + NAD+ <=> Acetaldehyde + H+ + NADH | cytosol | 1.1.1.1, 1.1.1.71 | (EFM7_RS05640 or WP_002359028.1 or EFM7_RS12660 or EFM7_RS08435 or WP_002382342.1 or WP_002413867.1) or (WP_002413867.1 or EFM7_RS08435 or WP_002382342.1 or EFM7_RS12660 or WP_002359028.1 or EFM7_RS05640) | -
6-phospho-beta-glucosidase | 6-Phospho-beta-D-glucosyl-(1,4)-D-glucose + H2O => D-Glucose 6-phosphate + D-glucose | cytosol | 3.2.1.86 | (EFM7_RS09405 or EFM7_RS07705 or WP_002361133.1 or EFM7_RS12795 or WP_002413272.1 or EFM7_RS09315 or WP_002355183.1 or EFM7_RS04445 or EFM7_RS09410 or WP_002358345.1 or EFM7_RS11820 or WP_002357536.1 or WP_002413826.1) or (WP_002413826.1 or WP_002357536.1 or EFM7_RS11820 or WP_002358345.1 or EFM7_RS04445 or EFM7_RS09410 or WP_002413272.1 or WP_002355183.1 or EFM7_RS09315 or EFM7_RS12795 or EFM7_RS09405 or WP_002361133.1 or EFM7_RS07705) | -
aldose 1-epimerase (glucose), reversible | beta D-glucose <=> D-glucose | cytosol | 5.1.3.3 | EFM7_RS06945 or EFM7_RS10915 or WP_002363997.1 | -
Hexokinase (D-Glucose:ATP) | ATP + D-glucose => ADP + D-Glucose 6-phosphate + H+ | cytosol | 2.7.1.1, 2.7.1.2 | WP_002356333.1 or EFM7_RS13310 | -
Enolase | D-Glycerate 2-phosphate <=> H2O + Phosphoenolpyruvate | cytosol | 4.2.1.11 | 1111677.3.518_3.peg | -
Pyruvate Kinase | ADP + H+ + Phosphoenolpyruvate => ATP + Pyruvate | cytosol | 2.7.1.40 | 1111677.3.1279_36.peg | -
L-Lactate Dehydrogenase | L-lactate + NAD+ <=> H+ + NADH + Pyruvate | cytosol | 1.1.1.27 | (EFM7_RS10395 or WP_002356251.1 or EFM7_RS08815 or WP_002358635.1) or (WP_002356251.1 or EFM7_RS10395 or WP_002358635.1 or EFM7_RS08815) | -
Pyruvate,phosphate dikinase. | ATP + phosphate + Pyruvate => AMP + H+ + Phosphoenolpyruvate + Diphosphate | cytosol | 2.7.9.1 | EFM7_RS07305 or WP_002358905.1 | -
fructose-1-phosphate kinase | ATP + D-Fructose 1-phosphate => ADP + D-Fructose 1,6-bisphosphate + H+ | cytosol | 2.7.1.56 | ((WP_002355559.1 or EFM7_RS09160 or EFM7_RS10665 or WP_002355534.1) and (EFM7_RS08355 or EFM7_RS10665 or WP_002414295.1)) or (WP_002382071.1 or EFM7_RS10910) | -
ATPD-glucose 6-phosphotransferase | ATP + beta D-glucose => ADP + beta-D-glucose 6-phosphate + H+ | cytosol | 2.7.1.1 | EFM7_RS13310 or WP_002356333.1 | -
3-Phospho-D-erythronate hydro-lyase | 3-Phospho-D-erythronate <=> H2O + Phosphoenol-4-deoxy-3-tetrulosonate | cytosol | - | WP_002364942.1 or EFM7_RS14950 | -
Phosphofructokinase | ATP + D-Tagatose 6-phosphate => ADP + H+ + D-Tagatose 1,6-biphosphate | cytosol | 2.7.1.11 | ((WP_002414295.1 or EFM7_RS10665 or EFM7_RS08355) and (EFM7_RS10665 or WP_002355534.1 or WP_002355559.1 or EFM7_RS09160)) or EFM7_RS09925 or EFM7_RS09265 or (WP_002382071.1 or EFM7_RS10910) | -
Phosphoglycerate Mutase | D-Glycerate 2-phosphate <=> 3-Phospho-D-glycerate | cytosol | 5.4.2.1, 5.4.2.11, 5.4.2.12 | 1111677.3.1123_33.peg | -

Subsystem: Glycolysis/gluconeogenesis